Virion - Bacteriophage lambda - Escherichia coli NA114 (UPEC)
KEGG pathway ena03258
Organism: Escherichia coli NA114 (UPEC) (Prokaryotes > Bacteria > Enterobacteria > Escherichia)
Genes are placed on KEGG's reference pathway by orthology. The organism may not use every step.
Class: Genetic Information Processing > Information processing in viruses

## Genes
* ECNA114_1230: Putative phage major capsid protein [K26961]
* ECNA114_1229: Putative head-DNA stabilization protein [K26962]
* ECNA114_1228: Putative capsid protein [K21511; EC 3.4.21.-]
* ECNA114_1227: Portal protein [K26963]
* ECNA114_1226: Putative Phage head-to-tail joining protein [K26964]
* ECNA114_1225: Phage terminase large subunit [K21512; EC 3.1.21.4]
* ECNA114_1224: Terminase small subunit [K22014]
* ECNA114_1231: Putative Phage DNA-packaging protein [K26965]
* ECNA114_1232: Putative head-tail joining protein [K26966]
* ECNA114_1233: Prophage Minor tail protein U [K26967]
* ECNA114_1234: Phage minor tail protein [K26968]
* ECNA114_1235: Putative tail component of prophage [K26969]
* ECNA114_1236: Phage minor tail protein [K26970]
* ECNA114_1237: Putative phage minor tail protein [K26971]
* ECNA114_1238: Phage tail length tape-measure protein [K26972]
* ECNA114_1239: Phage minor tail protein [K26973]
* ECNA114_1284: Phage minor tail protein [K26973]
* ECNA114_1240: Phage minor tail protein [K26974]
* ECNA114_1266: Putative phage minor tail protein [K26974]
* ECNA114_1285: Putative phage minor tail protein [K26974]
* ECNA114_1287: Phage tail assembly protein I [K26976]
